# Cardiolipin Biosynthesis CL(a-13:0/i-16:0/i-18:0/i-15:0)[rac] (PW601262)

Organism: Bos taurus
Category: Metabolic
Propagated by homology from PW456000

## Description
Cardiolipin (CL) is an important component of the inner mitochondrial membrane where it constitutes about 20% of the total lipid composition. It is essential for the optimal function of numerous enzymes that are involved in mitochondrial energy metabolism (Wikipedia). Cardiolipin biosynthesis occurs mainly in the mitochondria, but there also exists an alternative synthesis route for CDP-diacylglycerol that takes place in the endoplasmic reticulum. This second route may supplement this pathway. All membrane-localized enzymes are coloured dark green in the image. First, dihydroxyacetone phosphate (or glycerone phosphate) from glycolysis is used by the cytosolic enzyme glycerol-3-phosphate dehydrogenase [NAD(+)] to synthesize sn-glycerol 3-phosphate. Second, the mitochondrial outer membrane enzyme glycerol-3-phosphate acyltransferase esterifies an acyl-group to the sn-1 position of sn-glycerol 3-phosphate to form 1-acyl-sn-glycerol 3-phosphate (lysophosphatidic acid or LPA). Third, the enzyme 1-acyl-sn-glycerol-3-phosphate acyltransferase converts LPA into phosphatidic acid (PA or 1,2-diacyl-sn-glycerol 3-phosphate) by esterifying an acyl-group to the sn-2 position of the glycerol backbone. PA is then transferred to the inner mitochondrial membrane to continue cardiolipin synthesis. Fourth, magnesium-dependent phosphatidate cytidylyltransferase catalyzes the conversion of PA into CDP-diacylglycerol. Fifth, CDP-diacylglycerol--glycerol-3-phosphate 3-phosphatidyltransferase synthesizes phosphatidylglycerophosphate (PGP). Sixth, phosphatidylglycerophosphatase and protein-tyrosine phosphatase dephosphorylates PGP to form phosphatidylglycerol (PG). Last, cardiolipin synthase catalyzes the synthesis of cardiolipin by transferring a phosphatidyl group from a second CDP-diacylglycerol to PG. It requires a divalent metal cation cofactor.

## Proteins
Glycerol-3-phosphate dehydrogenase [NAD(+)], cytoplasmic (GPD1, Q5EA88); Glycerol-3-phosphate dehydrogenase [NAD(+)], cytoplasmic (GPD1, Q2HJE6); Phosphatidate cytidylyltransferase 2 (CDS2, A0JNC1); CDP-diacylglycerol--glycerol-3-phosphate 3-phosphatidyltransferase, mitochondrial (PGS1, Q2KJ28); Glycerol-3-phosphate acyltransferase; 1-Acyl-sn-glycerol-3-phosphate acyltransferase epsilon; Phosphatidylglycerophosphatase and protein-tyrosine phosphatase 1; Cardiolipin synthase

## Genes in the diagram
GPAM, AGPAT4, PTPMT1, CRLS1

## Metabolites
Anteisotridecanoyl-CoA; CDP-DG(a-13:0/i-16:0); CDP-DG(i-18:0/i-15:0); Coenzyme A; Cytidine monophosphate; Cytidine triphosphate; Dihydroxyacetone phosphate; Glycerol 3-phosphate; Hydrogen Ion; Isohexadecanoyl-CoA; LysoPA(a-13:0/0:0); NAD; NADH; PA(a-13:0/i-16:0); PG(16:0/16:0); PGP(a-13:0/i-16:0); Phosphate; Pyrophosphate; Water

## Reactions among these elements
1. Dihydroxyacetone phosphate + NADH => Glycerol 3-phosphate + NAD; catalyst: Glycerol-3-phosphate dehydrogenase [NAD(+)], cytoplasmic (GPD1)
2. Anteisotridecanoyl-CoA + Glycerol 3-phosphate => Coenzyme A + LysoPA(a-13:0/0:0); catalyst: Glycerol-3-phosphate acyltransferase
3. LysoPA(a-13:0/0:0) + Isohexadecanoyl-CoA => PA(a-13:0/i-16:0) + Coenzyme A; catalyst: 1-Acyl-sn-glycerol-3-phosphate acyltransferase epsilon
4. Cytidine triphosphate + PA(a-13:0/i-16:0) => Pyrophosphate + CDP-DG(a-13:0/i-16:0); catalyst: Phosphatidate cytidylyltransferase 2
5. CDP-DG(a-13:0/i-16:0) + Glycerol 3-phosphate => PGP(a-13:0/i-16:0) + Cytidine monophosphate; catalyst: CDP-diacylglycerol--glycerol-3-phosphate 3-phosphatidyltransferase, mitochondrial